Path2Models BMID000000142185: Glycerophospholipid metabolism
Organism: Candidatus Endolissoclinum patella L2
10 reactions and 10 genes.
The model assigns no subsystems; reactions are grouped by the KEGG pathway of their KEGG reaction, so a group may be only a fragment of its pathway. Arrows are two-way because the pipeline did not curate directions.

1. CDP-diacylglycerol:L-serine 3-phosphatidyltransferase, EC 2.7.8.8
   H(+) + CMP + 3-sn-phosphatidyl-L-serine <-> a CDP-diacylglycerol + L-serine  (intracellular)
   Genes: A1OE_883
   KEGG R01800

2. CTP:phosphatidate cytidyltransferase, EC 2.7.7.41
   H(+) + diphosphate(3-) + a CDP-diacylglycerol <-> H(+) + a 1,2-diacylglycerol-3-phosphate + CTP(3-)  (intracellular)
   Genes: A1OE_816
   KEGG R01799

3. acyl-CoA:1-acyl-sn-glycerol-3-phosphate 2-O-acyltransferase, EC 2.3.1.51
   a 1,2-diacylglycerol-3-phosphate + CoA <-> 1-acyl-sn-glycerol 3-phosphate + acyl-CoA  (intracellular)
   Genes: A1OE_261 or A1OE_792
   KEGG R02241

4. acyl-CoA:sn-glycerol-3-phosphate 1-O-acyltransferase, EC 2.3.1.15
   CoA + 1-acyl-sn-glycerol 3-phosphate <-> acyl-CoA + sn-glycerol 3-phosphate(2-)  (intracellular)
   Genes: A1OE_1461 or A1OE_854
   KEGG R00851

5. sn-Glycerol-3-phosphate:NAD+ 2-oxidoreductase, EC 1.1.1.261, 1.1.1.8, 1.1.1.94
   H(+) + NADH(2-) + glycerone phosphate <-> sn-glycerol 3-phosphate(2-) + NAD(+)  (intracellular)
   Genes: A1OE_524
   KEGG R00842

6. sn-Glycerol-3-phosphate:NADP+ 2-oxidoreductase, EC 1.1.1.261, 1.1.1.94
   H(+) + NADPH + glycerone phosphate <-> NADP(+) + sn-glycerol 3-phosphate(2-)  (intracellular)
   Genes: A1OE_524
   KEGG R00844

7. Phosphatidylglycerophosphate phosphohydrolase, EC 3.1.3.27
   H2O + 3-(3-sn-phosphatidyl)-sn-glycerol 1-phosphate <-> sn-glycerol 3-phosphate(2-) + phosphate  (intracellular)
   Genes: A1OE_1421
   KEGG R02029

8. CDP-diacylglycerol:sn-glycerol-3-phosphate 3-phosphatidyltransferase, EC 2.7.8.5
   H(+) + CMP + 3-(3-sn-phosphatidyl)-sn-glycerol 1-phosphate <-> a CDP-diacylglycerol + sn-glycerol 3-phosphate(2-)  (intracellular)
   Genes: A1OE_955
   KEGG R01801

9. L-1-phosphatidylethanolamine:L-serine phosphatidyltransferase, EC 2.7.8.29
   ethanolamine + 3-sn-phosphatidyl-L-serine <-> sn-glycero-3-phosphoethanolamine zwitterion + L-serine  (intracellular)
   Genes: A1OE_882
   KEGG R07376

10. Phsophatidyl-L-serine carboxy-lyase, EC 4.1.1.65
   H(+) + 3-sn-phosphatidyl-L-serine <-> CO(2) + sn-glycero-3-phosphoethanolamine zwitterion  (intracellular)
   Genes: A1OE_882
   KEGG R02055

Genes: A1OE_883, A1OE_261, A1OE_792, A1OE_1461, A1OE_854, A1OE_524, A1OE_1421, A1OE_816, A1OE_882, A1OE_955